Pathway: Fatty acid biosynthesis - Blochmannia endosymbiont of Polyrhachis (Hedomyrma) turneri 675
KEGG pathway bed00061
Organism: Blochmannia endosymbiont of Polyrhachis (Hedomyrma) turneri 675 (Prokaryotes > Bacteria > Enterobacteria > Blochmanniella)
Derived from the reference map by orthology, which does not show that the pathway is active here.
Class: Metabolism > Lipid metabolism

Fatty acid biosynthesis, elongation (module M00083, complete in this genome)
1. Acetyl-[acyl-carrier protein] + Malonyl-[acyl-carrier protein] => Acetoacetyl-[acp]. Acetyl-[acyl-carrier protein] + Malonyl-[acyl-carrier protein] <=> Acetoacetyl-[acp] + CO2 + Acyl-carrier protein (R04355, EC 2.3.1.41). Catalysed by 3-oxoacyl-[acyl-carrier-protein] synthase I: fabB (BTURN675_493).
2. Acetoacetyl-[acp] <=> (3R)-3-Hydroxybutanoyl-[acyl-carrier protein]. (3R)-3-Hydroxybutanoyl-[acyl-carrier protein] + NADP+ <=> Acetoacetyl-[acp] + NADPH + H+ (R04533, EC 1.1.1.100). Catalysed by 3-oxoacyl-[acyl-carrier protein] reductase: fabG (BTURN675_393).
3. (3R)-3-Hydroxybutanoyl-[acyl-carrier protein] <=> But-2-enoyl-[acyl-carrier protein]. (3R)-3-Hydroxybutanoyl-[acyl-carrier protein] <=> But-2-enoyl-[acyl-carrier protein] + H2O (R04428, EC 4.2.1.59). Catalysed by 3-hydroxyacyl-[acyl-carrier protein] dehydratase / trans-2-decenoyl-[acyl-carrier protein] isomerase: fabA (BTURN675_410); 3-hydroxyacyl-[acyl-carrier-protein] dehydratase: fabZ (BTURN675_274).
4. But-2-enoyl-[acyl-carrier protein] <=> Butyryl-[acp]. Butyryl-[acp] + NAD+ <=> But-2-enoyl-[acyl-carrier protein] + NADH + H+ (R04429, EC 1.3.1.9). Catalysed by enoyl-[acyl-carrier protein] reductase I: fabI (BTURN675_414). Alternatively: Butyryl-[acp] + NADP+ <=> But-2-enoyl-[acyl-carrier protein] + NADPH + H+ (R04430, EC 1.3.1.10). Catalysed by enoyl-[acyl-carrier protein] reductase I: fabI.
5. Butyryl-[acp] + Malonyl-[acyl-carrier protein] => 3-Oxohexanoyl-[acp]. Butyryl-[acp] + Malonyl-[acyl-carrier protein] <=> 3-Oxohexanoyl-[acp] + CO2 + Acyl-carrier protein (R04952, EC 2.3.1.41). Catalysed by 3-oxoacyl-[acyl-carrier-protein] synthase I: fabB.
6. 3-Oxohexanoyl-[acp] <=> (3R)-3-Hydroxyhexanoyl-[acyl-carrier protein]. (3R)-3-Hydroxyhexanoyl-[acyl-carrier protein] + NADP+ <=> 3-Oxohexanoyl-[acp] + NADPH + H+ (R04953, EC 1.1.1.100). Catalysed by 3-oxoacyl-[acyl-carrier protein] reductase: fabG.
7. (3R)-3-Hydroxyhexanoyl-[acyl-carrier protein] <=> trans-Hex-2-enoyl-[acp]. (3R)-3-Hydroxyhexanoyl-[acyl-carrier protein] <=> trans-Hex-2-enoyl-[acp] + H2O (R04954, EC 4.2.1.59). Catalysed by 3-hydroxyacyl-[acyl-carrier protein] dehydratase / trans-2-decenoyl-[acyl-carrier protein] isomerase: fabA; 3-hydroxyacyl-[acyl-carrier-protein] dehydratase: fabZ.
8. trans-Hex-2-enoyl-[acp] <=> Hexanoyl-[acp]. Hexanoyl-[acp] + NAD+ <=> trans-Hex-2-enoyl-[acp] + NADH + H+ (R04955, EC 1.3.1.9). Catalysed by enoyl-[acyl-carrier protein] reductase I: fabI. Alternatively: Hexanoyl-[acp] + NADP+ <=> trans-Hex-2-enoyl-[acp] + NADPH + H+ (R04956, EC 1.3.1.10). Catalysed by enoyl-[acyl-carrier protein] reductase I: fabI.
9. Hexanoyl-[acp] + Malonyl-[acyl-carrier protein] => 3-Oxooctanoyl-[acp]. Hexanoyl-[acp] + Malonyl-[acyl-carrier protein] <=> 3-Oxooctanoyl-[acp] + CO2 + Acyl-carrier protein (R04957, EC 2.3.1.41). Catalysed by 3-oxoacyl-[acyl-carrier-protein] synthase I: fabB.
10. 3-Oxooctanoyl-[acp] <=> (3R)-3-Hydroxyoctanoyl-[acyl-carrier protein]. (3R)-3-Hydroxyoctanoyl-[acyl-carrier protein] + NADP+ <=> 3-Oxooctanoyl-[acp] + NADPH + H+ (R04536, EC 1.1.1.100). Catalysed by 3-oxoacyl-[acyl-carrier protein] reductase: fabG.
11. (3R)-3-Hydroxyoctanoyl-[acyl-carrier protein] <=> trans-Oct-2-enoyl-[acp]. (3R)-3-Hydroxyoctanoyl-[acyl-carrier protein] <=> trans-Oct-2-enoyl-[acp] + H2O (R04537, EC 4.2.1.59). Catalysed by 3-hydroxyacyl-[acyl-carrier protein] dehydratase / trans-2-decenoyl-[acyl-carrier protein] isomerase: fabA; 3-hydroxyacyl-[acyl-carrier-protein] dehydratase: fabZ.
12. trans-Oct-2-enoyl-[acp] <=> Octanoyl-[acp]. Octanoyl-[acp] + NAD+ <=> trans-Oct-2-enoyl-[acp] + NADH + H+ (R04958, EC 1.3.1.9). Catalysed by enoyl-[acyl-carrier protein] reductase I: fabI. Alternatively: Octanoyl-[acp] + NADP+ <=> trans-Oct-2-enoyl-[acp] + NADPH + H+ (R04959, EC 1.3.1.10). Catalysed by enoyl-[acyl-carrier protein] reductase I: fabI.
13. Octanoyl-[acp] + Malonyl-[acyl-carrier protein] => 3-Oxodecanoyl-[acp]. Octanoyl-[acp] + Malonyl-[acyl-carrier protein] <=> 3-Oxodecanoyl-[acp] + CO2 + Acyl-carrier protein (R04960, EC 2.3.1.41). Catalysed by 3-oxoacyl-[acyl-carrier-protein] synthase I: fabB.
14. 3-Oxodecanoyl-[acp] <=> (3R)-3-Hydroxydecanoyl-[acyl-carrier protein]. (3R)-3-Hydroxydecanoyl-[acyl-carrier protein] + NADP+ <=> 3-Oxodecanoyl-[acp] + NADPH (R04534, EC 1.1.1.100). Catalysed by 3-oxoacyl-[acyl-carrier protein] reductase: fabG.
15. (3R)-3-Hydroxydecanoyl-[acyl-carrier protein] <=> trans-Dec-2-enoyl-[acp]. (3R)-3-Hydroxydecanoyl-[acyl-carrier protein] <=> trans-Dec-2-enoyl-[acp] + H2O (R04535, EC 4.2.1.59). Catalysed by 3-hydroxyacyl-[acyl-carrier protein] dehydratase / trans-2-decenoyl-[acyl-carrier protein] isomerase: fabA; 3-hydroxyacyl-[acyl-carrier-protein] dehydratase: fabZ.
16. trans-Dec-2-enoyl-[acp] <=> Decanoyl-[acp]. Decanoyl-[acp] + NAD+ <=> trans-Dec-2-enoyl-[acp] + NADH + H+ (R04961, EC 1.3.1.9). Catalysed by enoyl-[acyl-carrier protein] reductase I: fabI. Alternatively: Decanoyl-[acp] + NADP+ <=> trans-Dec-2-enoyl-[acp] + NADPH + H+ (R04962, EC 1.3.1.10). Catalysed by enoyl-[acyl-carrier protein] reductase I: fabI.
17. Decanoyl-[acp] + Malonyl-[acyl-carrier protein] => 3-Oxododecanoyl-[acp]. Decanoyl-[acp] + Malonyl-[acyl-carrier protein] <=> 3-Oxododecanoyl-[acp] + CO2 + Acyl-carrier protein (R04963, EC 2.3.1.41). Catalysed by 3-oxoacyl-[acyl-carrier-protein] synthase I: fabB.
18. 3-Oxododecanoyl-[acp] <=> (3R)-3-Hydroxydodecanoyl-[acyl-carrier protein]. (3R)-3-Hydroxydodecanoyl-[acyl-carrier protein] + NADP+ <=> 3-Oxododecanoyl-[acp] + NADPH + H+ (R04964, EC 1.1.1.100). Catalysed by 3-oxoacyl-[acyl-carrier protein] reductase: fabG.
19. (3R)-3-Hydroxydodecanoyl-[acyl-carrier protein] <=> trans-Dodec-2-enoyl-[acp]. (3R)-3-Hydroxydodecanoyl-[acyl-carrier protein] <=> trans-Dodec-2-enoyl-[acp] + H2O (R04965, EC 4.2.1.59). Catalysed by 3-hydroxyacyl-[acyl-carrier protein] dehydratase / trans-2-decenoyl-[acyl-carrier protein] isomerase: fabA; 3-hydroxyacyl-[acyl-carrier-protein] dehydratase: fabZ.
20. trans-Dodec-2-enoyl-[acp] <=> Dodecanoyl-[acyl-carrier protein]. Dodecanoyl-[acyl-carrier protein] + NAD+ <=> trans-Dodec-2-enoyl-[acp] + NADH + H+ (R04724, EC 1.3.1.9). Catalysed by enoyl-[acyl-carrier protein] reductase I: fabI. Alternatively: Dodecanoyl-[acyl-carrier protein] + NADP+ <=> trans-Dodec-2-enoyl-[acp] + NADPH + H+ (R04725, EC 1.3.1.10). Catalysed by enoyl-[acyl-carrier protein] reductase I: fabI.
21. Dodecanoyl-[acyl-carrier protein] + Malonyl-[acyl-carrier protein] => 3-Oxotetradecanoyl-[acp]. Dodecanoyl-[acyl-carrier protein] + Malonyl-[acyl-carrier protein] <=> 3-Oxotetradecanoyl-[acp] + CO2 + Acyl-carrier protein (R04726, EC 2.3.1.41). Catalysed by 3-oxoacyl-[acyl-carrier-protein] synthase I: fabB.
22. 3-Oxotetradecanoyl-[acp] <=> (3R)-3-Hydroxytetradecanoyl-[acyl-carrier protein]. (3R)-3-Hydroxytetradecanoyl-[acyl-carrier protein] + NADP+ <=> 3-Oxotetradecanoyl-[acp] + NADPH + H+ (R04566, EC 1.1.1.100). Catalysed by 3-oxoacyl-[acyl-carrier protein] reductase: fabG.
23. (3R)-3-Hydroxytetradecanoyl-[acyl-carrier protein] <=> trans-Tetradec-2-enoyl-[acp]. (3R)-3-Hydroxytetradecanoyl-[acyl-carrier protein] <=> trans-Tetradec-2-enoyl-[acp] + H2O (R04568, EC 4.2.1.59). Catalysed by 3-hydroxyacyl-[acyl-carrier protein] dehydratase / trans-2-decenoyl-[acyl-carrier protein] isomerase: fabA; 3-hydroxyacyl-[acyl-carrier-protein] dehydratase: fabZ.
24. trans-Tetradec-2-enoyl-[acp] <=> Tetradecanoyl-[acp]. Tetradecanoyl-[acp] + NAD+ <=> trans-Tetradec-2-enoyl-[acp] + NADH + H+ (R04966, EC 1.3.1.9). Catalysed by enoyl-[acyl-carrier protein] reductase I: fabI. Alternatively: Tetradecanoyl-[acp] + NADP+ <=> trans-Tetradec-2-enoyl-[acp] + NADPH + H+ (R04967, EC 1.3.1.10). Catalysed by enoyl-[acyl-carrier protein] reductase I: fabI.
25. Tetradecanoyl-[acp] + Malonyl-[acyl-carrier protein] => 3-Oxohexadecanoyl-[acp]. Tetradecanoyl-[acp] + Malonyl-[acyl-carrier protein] <=> 3-Oxohexadecanoyl-[acp] + CO2 + Acyl-carrier protein (R04968, EC 2.3.1.41). Catalysed by 3-oxoacyl-[acyl-carrier-protein] synthase I: fabB.
26. 3-Oxohexadecanoyl-[acp] <=> (3R)-3-Hydroxypalmitoyl-[acyl-carrier protein]. (3R)-3-Hydroxypalmitoyl-[acyl-carrier protein] + NADP+ <=> 3-Oxohexadecanoyl-[acp] + NADPH + H+ (R04543, EC 1.1.1.100). Catalysed by 3-oxoacyl-[acyl-carrier protein] reductase: fabG.
27. (3R)-3-Hydroxypalmitoyl-[acyl-carrier protein] <=> trans-Hexadec-2-enoyl-[acp]. (3R)-3-Hydroxypalmitoyl-[acyl-carrier protein] <=> trans-Hexadec-2-enoyl-[acp] + H2O (R04544, EC 4.2.1.59). Catalysed by 3-hydroxyacyl-[acyl-carrier protein] dehydratase / trans-2-decenoyl-[acyl-carrier protein] isomerase: fabA; 3-hydroxyacyl-[acyl-carrier-protein] dehydratase: fabZ.
28. trans-Hexadec-2-enoyl-[acp] <=> Hexadecanoyl-[acp]. Hexadecanoyl-[acp] + NAD+ <=> trans-Hexadec-2-enoyl-[acp] + NADH + H+ (R04969, EC 1.3.1.9). Catalysed by enoyl-[acyl-carrier protein] reductase I: fabI. Alternatively: Hexadecanoyl-[acp] + NADP+ <=> trans-Hexadec-2-enoyl-[acp] + NADPH + H+ (R04970, EC 1.3.1.10). Catalysed by enoyl-[acyl-carrier protein] reductase I: fabI.

Fatty acid biosynthesis, initiation (module M00082, complete in this genome)
1. Acetyl-CoA <=> Malonyl-CoA. ATP + Acetyl-CoA + HCO3- <=> ADP + Orthophosphate + Malonyl-CoA (R00742, EC 6.4.1.2). Catalysed by acetyl-CoA carboxylase, biotin carboxylase subunit: accC (BTURN675_266); acetyl-CoA carboxylase carboxyl transferase subunit alpha: accA (BTURN675_270); acetyl-CoA carboxylase carboxyl transferase subunit beta: accD (BTURN675_490); acetyl-CoA carboxylase biotin carboxyl carrier protein: accB (BTURN675_265).
2. Malonyl-CoA => Malonyl-[acyl-carrier protein]. Malonyl-CoA + Acyl-carrier protein <=> CoA + Malonyl-[acyl-carrier protein] (R01626, EC 2.3.1.39). Catalysed by [acyl-carrier-protein] S-malonyltransferase: fabD (BTURN675_394).
3. From the substrate of step 1: Acetyl-CoA => Acetyl-[acyl-carrier protein]. Reaction R01624. No gene is listed for this step.
4. Acetyl-[acyl-carrier protein] + Malonyl-[acyl-carrier protein] => Acetoacetyl-[acp]. Reaction R04355 (fabB), as in step 1 of module M00083.
- Alternative to steps 3-4: Acetyl-CoA + Malonyl-[acyl-carrier protein] => Acetoacetyl-[acp]. Acetyl-CoA + Malonyl-[acyl-carrier protein] <=> Acetoacetyl-[acp] + CoA + CO2 (R10707, EC 2.3.1.180). Catalysed by 3-oxoacyl-[acyl-carrier-protein] synthase III: fabH (BTURN675_395).

Further reactions
- Acyl-[acyl-carrier protein] + Malonyl-[acyl-carrier protein] => 3-Oxoacyl-[acyl-carrier protein]. Acyl-[acyl-carrier protein] + Malonyl-[acyl-carrier protein] <=> 3-Oxoacyl-[acyl-carrier protein] + CO2 + Acyl-carrier protein (R02768, EC 2.3.1.41). Catalysed by 3-oxoacyl-[acyl-carrier-protein] synthase I: fabB.
- 3-Oxoacyl-[acyl-carrier protein] <=> (3R)-3-Hydroxyacyl-[acyl-carrier protein]. (3R)-3-Hydroxyacyl-[acyl-carrier protein] + NADP+ <=> 3-Oxoacyl-[acyl-carrier protein] + NADPH + H+ (R02767, EC 1.1.1.100). Catalysed by 3-oxoacyl-[acyl-carrier protein] reductase: fabG.
- (3R)-3-Hydroxyacyl-[acyl-carrier protein] <=> trans-2,3-Dehydroacyl-[acyl-carrier protein]. (3R)-3-Hydroxyacyl-[acyl-carrier protein] <=> trans-2,3-Dehydroacyl-[acyl-carrier protein] + H2O (R10208, EC 4.2.1.59). Catalysed by 3-hydroxyacyl-[acyl-carrier protein] dehydratase / trans-2-decenoyl-[acyl-carrier protein] isomerase: fabA; 3-hydroxyacyl-[acyl-carrier-protein] dehydratase: fabZ.
- trans-2,3-Dehydroacyl-[acyl-carrier protein] <=> Acyl-[acyl-carrier protein]. Acyl-[acyl-carrier protein] + NAD+ <=> trans-2,3-Dehydroacyl-[acyl-carrier protein] + NADH + H+ (R01403, EC 1.3.1.9). Catalysed by enoyl-[acyl-carrier protein] reductase I: fabI.
- trans-2,3-Dehydroacyl-[acyl-carrier protein] <=> Acyl-[acyl-carrier protein]. Acyl-[acyl-carrier protein] + NADP+ <=> trans-2,3-Dehydroacyl-[acyl-carrier protein] + NADPH + H+ (R01404, EC 1.3.1.10). Catalysed by enoyl-[acyl-carrier protein] reductase I: fabI.
- Hexadecanoyl-[acp] + Malonyl-[acyl-carrier protein] => 3-Oxostearoyl-[acp]. Hexadecanoyl-[acp] + Malonyl-[acyl-carrier protein] <=> 3-Oxostearoyl-[acp] + Acyl-carrier protein + CO2 (R07762, EC 2.3.1.41). Catalysed by 3-oxoacyl-[acyl-carrier-protein] synthase I: fabB.
- 3-Oxostearoyl-[acp] <=> (3R)-3-Hydroxyoctadecanoyl-[acyl-carrier protein]. 3-Oxostearoyl-[acp] + NADPH + H+ <=> (3R)-3-Hydroxyoctadecanoyl-[acyl-carrier protein] + NADP+ (R07763, EC 1.1.1.100). Catalysed by 3-oxoacyl-[acyl-carrier protein] reductase: fabG.
- (3R)-3-Hydroxyoctadecanoyl-[acyl-carrier protein] <=> (2E)-Octadecenoyl-[acp]. (3R)-3-Hydroxyoctadecanoyl-[acyl-carrier protein] <=> (2E)-Octadecenoyl-[acp] + H2O (R07764, EC 2.3.1.-, 4.2.1.-). Catalysed by 3-hydroxyacyl-[acyl-carrier-protein] dehydratase: fabZ.
- (2E)-Octadecenoyl-[acp] <=> Octadecanoyl-[acyl-carrier protein]. (2E)-Octadecenoyl-[acp] + NADH + H+ <=> Octadecanoyl-[acyl-carrier protein] + NAD+ (R07765, EC 1.3.1.9). Catalysed by enoyl-[acyl-carrier protein] reductase I: fabI.
- trans-Dec-2-enoyl-[acp] <=> cis-Dec-3-enoyl-[acp] (R07639, EC 5.3.3.14). Catalysed by 3-hydroxyacyl-[acyl-carrier protein] dehydratase / trans-2-decenoyl-[acyl-carrier protein] isomerase: fabA.

Other genes on the map
- acpP (BTURN675_392): acyl carrier protein [K02078]

Modules complete in this genome
- Fatty acid biosynthesis, initiation (M00082)
- Fatty acid biosynthesis, elongation (M00083)
